MetaCyc:L-valine biosynthesis in Arabidopsis thaliana
Subsystem of Model Exported from COBRA Toolbox (emilpaulitz/PCM), a genome-scale metabolic model of Arabidopsis thaliana. It holds 5 reactions and 13 genes.

reaction | equation | compartment | EC | gene rule | PMID
R01214: L-Valine:2-oxoglutarate aminotransferase | alpha-Ketoglutarate, 2-Oxoglutarate + L-Valine <-> Glutamate + 3-Methyl-2-oxobutanoate | chloroplast | 2.6.1.42 | H0E87_014888 | -
R04441: (R)-2,3-Dihydroxy-3-methylbutanoate hydro-lyase | (R)-2,3-dihydroxy-3-methylbutanoate <-> H2O, water + 3-Methyl-2-oxobutanoate | chloroplast | 4.2.1.9 | H0E87_003250 or H0E87_006222 or lcl_JACEGQ020000001.1_prot_KAH8522529.1_4497 or lcl_JACEGQ020000003.1_prot_KAH8512841.1_526 | -
R00006: pyruvate:pyruvate acetaldehydetransferase (decarboxylating); | 2 Pyruvate + H+, proton -> CO2, carbon dioxide + 2-Acetolactate | chloroplast | 2.2.1.6 | H0E87_022190 or H0E87_025633 or lcl_JACEGQ020000012.1_prot_KAH8492851.1_518 or lcl_JACEGQ020000015.1_prot_KAH8486707.1_517 | -
R03051: 2,3-Dihydroxy-3-methylbutanoate:NADP+ oxidoreductase (isomerizing) | Nicotinamide adenine dinucleotide phosphate - reduced + H+, proton + 2-Acetolactate <-> Nicotinamide adenine dinucleotide phosphate + (R)-2,3-dihydroxy-3-methylbutanoate | chloroplast | 1.1.1.86 | H0E87_009155 or H0E87_020469 or lcl_JACEGQ020000004.1_prot_KAH8511865.1_2040 or lcl_JACEGQ020000011.1_prot_KAH8493724.1_475 | -
R04439: (R)-2,3-dihydroxy-3-methylbutanoate:NADP+ oxidoreductase (isomerizing) | Nicotinamide adenine dinucleotide phosphate + (R)-2,3-dihydroxy-3-methylbutanoate <-> Nicotinamide adenine dinucleotide phosphate - reduced + H+, proton + 2-Acetolactate | chloroplast | 1.1.1.86 | H0E87_009155 or H0E87_020469 or lcl_JACEGQ020000004.1_prot_KAH8511865.1_2040 or lcl_JACEGQ020000011.1_prot_KAH8493724.1_475 | -